One subsystem of AGORA2 Bacteroides salyersiae ERR1022329, a genome-scale metabolic model of Bacteroides salyersiae ERR1022329, version 2.01: 104 reactions and 17 genes.

1. 1-tetradecanoyl-sn-glycerol 3-phosphate O-acyltransferase (n-C12:0), EC 2.3.1.51
   1-acyl-sn-glycerol 3-phosphate(2-) + Dodecanoyl-ACP (n-C12:0ACP) => acyl carrier protein + 1,2-didodecanoyl-sn-glycerol 3-phosphate  (cytosol)
   Genes: ERR1022329.contigs.RAST.CDS.928

2. 2-methylbutanoyl-CoA[acyl-carrier-protein] transferase, EC 2.3.1.180
   2-methylbutanoyl-CoA(4-) + acyl carrier protein <=> 2-methylbutanoyl-ACP,2-methylbutyryl-ACP + CoA  (cytosol)
   Genes: ERR1022329.contigs.RAST.CDS.4266

3. 14-methyl-hexa-decanoyl-ACP[acyl-carrier-protein] transferase, EC 2.3.1.180
   14-methyl-hexa-decanoyl-ACP + CoA <=> acyl carrier protein + fa12coa,Anteiso-C17:0 CoA Anteisoheptadecanoyl-CoA  (cytosol)
   Genes: ERR1022329.contigs.RAST.CDS.4266

4. 12-methyl-tetra-decanoyl-ACP[acyl-carrier-protein] transferase, EC 2.3.1.180
   12-methyl-tetra-decanoyl-ACP + CoA <=> acyl carrier protein + fa4coa,Anteiso-C15:0 CoA Anteisopentadecanoyl-CoA  (cytosol)
   Genes: ERR1022329.contigs.RAST.CDS.4266

5. 2-methylpropionyl-CoA[acyl-carrier-protein] transferase, EC 2.3.1.180
   acyl carrier protein + isobutyryl-CoA(4-) <=> 2-methylpropionyl-ACP,isobutyryl-ACP + CoA  (cytosol)
   Genes: ERR1022329.contigs.RAST.CDS.4266

6. 14-methyl-pentadecanoyl-ACP[acyl-carrier-protein] transferase, EC 2.3.1.180
   14-methyl-pentadecanoyl-ACP + CoA <=> acyl carrier protein + fa6coa,Iso-C16:0 CoA Isohexadecanoyl-CoA  (cytosol)
   Genes: ERR1022329.contigs.RAST.CDS.4266

7. 15-methyl-hexa-decanoyl-ACP[acyl-carrier-protein] transferase, EC 2.3.1.180
   15-methyl-hexa-decanoyl-ACP + CoA <=> acyl carrier protein + fa11coa, Iso-C17:0 CoA Isoheptadecanoyl-CoA  (cytosol)
   Genes: ERR1022329.contigs.RAST.CDS.4266

8. 13-methyl-tetra-decanoyl-ACP[acyl-carrier-protein] transferase, EC 2.3.1.180
   13-methyl-tetra-decanoyl-ACP + CoA <=> acyl carrier protein + fa3coa,Iso-C15:0 CoA Isopentadecanoyl-CoA  (cytosol)
   Genes: ERR1022329.contigs.RAST.CDS.4266

9. 12-methyl-tridecanoyl-ACP[acyl-carrier-protein] transferase, EC 2.3.1.180
   12-methyl-tridecanoyl-ACP + CoA <=> acyl carrier protein + fa1coa,Iso-C14:0 CoA Isotetradecanoyl-CoA  (cytosol)
   Genes: ERR1022329.contigs.RAST.CDS.4266

10. 3-methylbutanoyl-CoA[acyl-carrier-protein] transferase, EC 2.3.1.180
   acyl carrier protein + Isovaleryl-CoA <=> 3-methylbutanoyl-ACP,isovaleryl-ACP + CoA  (cytosol)
   Genes: ERR1022329.contigs.RAST.CDS.4266

11. hexadecanoyl-ACP[acyl-carrier-protein] transferase, EC 2.3.1.180
   CoA + Palmitoyl-ACP (n-C16:0ACP) <=> acyl carrier protein + Palmitoyl-CoA (n-C16:0CoA)  (cytosol)
   Genes: ERR1022329.contigs.RAST.CDS.4266

12. stearyl-ACP[acyl-carrier-protein] transferase, EC 2.3.1.180
   CoA + Octadecanoyl-ACP (n-C18:0ACP) <=> acyl carrier protein + Stearoyl-CoA (n-C18:0CoA)  (cytosol)
   Genes: ERR1022329.contigs.RAST.CDS.4266

13. tetradecanoyl-ACP[acyl-carrier-protein] transferase, EC 2.3.1.180
   CoA + Myristoyl-ACP (n-C14:0ACP) <=> acyl carrier protein + Tetradecanoyl-CoA (n-C14:0CoA)  (cytosol)
   Genes: ERR1022329.contigs.RAST.CDS.4266

14. myristoyl-1-acylglycerol-3-phosphate O-acyltransferase, EC 2.3.1.51
   1-tetradecanoyl-sn-glycerol 3-phosphate + Tetradecanoyl-CoA (n-C14:0CoA) => CoA + 1,2-ditetradecanoyl-sn-glycerol 3-phosphate  (cytosol)
   Genes: ERR1022329.contigs.RAST.CDS.928

15. CDP-diacylglycerol synthetase (n-C14:0), EC 2.7.7.41
   CTP + H+ + 1,2-ditetradecanoyl-sn-glycerol 3-phosphate => CDP-1,2-ditetradecanoylglycerol + Diphosphate  (cytosol)
   Genes: ERR1022329.contigs.RAST.CDS.2637

16. Phosphatidylserine syntase (n-C14:0), EC 2.7.8.8
   CDP-1,2-ditetradecanoylglycerol + L-serine => CMP + H+ + phosphatidylserine (ditetradecanoyl, n-C14:0)  (cytosol)
   Genes: ERR1022329.contigs.RAST.CDS.2582

17. Phosphatidylserine decarboxylase (n-C14:0), EC 4.1.1.65
   H+ + phosphatidylserine (ditetradecanoyl, n-C14:0) => CO2 + phosphatidylethanolamine (ditetradecanoyl, n-C14:0)  (cytosol)
   Genes: ERR1022329.contigs.RAST.CDS.2583

18. stearoyl-1-acylglycerol-3-phosphate O-acyltransferase, EC 2.3.1.51
   1-octadecanoyl-sn-glycerol 3-phosphate + Stearoyl-CoA (n-C18:0CoA) => CoA + 1,2-dioctadecanoyl-sn-glycerol 3-phosphate  (cytosol)
   Genes: ERR1022329.contigs.RAST.CDS.928

19. CDP-diacylglycerol synthetase (n-C18:0), EC 2.7.7.41
   CTP + H+ + 1,2-dioctadecanoyl-sn-glycerol 3-phosphate => CDP-1,2-dioctadecanoylglycerol + Diphosphate  (cytosol)
   Genes: ERR1022329.contigs.RAST.CDS.2637

20. Phosphatidylglycerol synthase (n-C18:0), EC 2.7.8.5
   CDP-1,2-dioctadecanoylglycerol + Glycerol 3-phosphate => CMP + H+ + Phosphatidylglycerophosphate (dioctadecanoyl, n-C18:0)  (cytosol)

21. phosphatidylglycerol phosphate phosphatase (n-C18:0), EC 3.1.3.27
   H2O + Phosphatidylglycerophosphate (dioctadecanoyl, n-C18:0) => Phosphatidylglycerol (dioctadecanoyl, n-C18:0) + phosphate  (cytosol)

22. stearoyl-cardiolipin synthase, EC 2.7.8.-
   2 Phosphatidylglycerol (dioctadecanoyl, n-C18:0) <=> cardiolipin (tetraoctadecanoyl, n-C18:0) + Glycerol  (cytosol)
   Genes: ERR1022329.contigs.RAST.CDS.3824 or ERR1022329.contigs.RAST.CDS.2612

23. myristoyl-cardiolipin synthase, EC 2.7.8.-
   2 Phosphatidylglycerol (ditetradecanoyl, n-C14:0) <=> cardiolipin (tetratetradecanoyl, n-C14:0) + Glycerol  (cytosol)
   Genes: ERR1022329.contigs.RAST.CDS.3824 or ERR1022329.contigs.RAST.CDS.2612

24. palmitoyl-cardiolipin synthase, EC 2.7.8.-
   2 Phosphatidylglycerol (dihexadecanoyl, n-C16:0) <=> cardiolipin (tetrahexadecanoyl, n-C16:0) + Glycerol  (cytosol)
   Genes: ERR1022329.contigs.RAST.CDS.2612 or ERR1022329.contigs.RAST.CDS.3824

25. anteisopentadecanoyl-cardiolipin synthase, EC 2.7.8.-
   2 Phosphatidylglycerol (12-methyl-tetradecanoyl, anteiso-C15) <=> cardiolipin (12-methyl-tetradecanoyl, anteiso-C15) + Glycerol  (cytosol)
   Genes: ERR1022329.contigs.RAST.CDS.2612 or ERR1022329.contigs.RAST.CDS.3824

26. anteisoheptadecanoyl-cardiolipin synthase, EC 2.7.8.-
   2 Phosphatidylglycerol (14-methyl-hexadecanoyl, anteiso-C17) <=> cardiolipin (14-methyl-hexadecanoyl, anteiso-C17) + Glycerol  (cytosol)
   Genes: ERR1022329.contigs.RAST.CDS.2612 or ERR1022329.contigs.RAST.CDS.3824

27. isotetradecanoyl-cardiolipin synthase, EC 2.7.8.-
   2 Phosphatidylglycerol (12-methyltridecanoyl, iso-C14) <=> cardiolipin (12-methyl-tridecanoyl, iso-C14) + Glycerol  (cytosol)
   Genes: ERR1022329.contigs.RAST.CDS.3824 or ERR1022329.contigs.RAST.CDS.2612

28. isopentadecanoyl-cardiolipin synthase, EC 2.7.8.-
   2 Phosphatidylglycerol (13-methyltetradecanoyl, iso-C15) <=> cardiolipin (13-methyl-tetradecanoyl, iso-C15) + Glycerol  (cytosol)
   Genes: ERR1022329.contigs.RAST.CDS.2612 or ERR1022329.contigs.RAST.CDS.3824

29. isohexadecanoyl-cardiolipin synthase, EC 2.7.8.-
   2 Phosphatidylglycerol (14-methylpentadecanoyl, iso-C16) <=> cardiolipin (14-methyl-pentadecanoyl, iso-C16) + Glycerol  (cytosol)
   Genes: ERR1022329.contigs.RAST.CDS.3824 or ERR1022329.contigs.RAST.CDS.2612

30. isoheptadecanoyl-cardiolipin synthase, EC 2.7.8.-
   2 Phosphatidylglycerol (15-methyl-hexadecanoyl, iso-C17) <=> cardiolipin (15-methyl-hexadecanoyl, iso-C17) + Glycerol  (cytosol)
   Genes: ERR1022329.contigs.RAST.CDS.2612 or ERR1022329.contigs.RAST.CDS.3824

31. Phosphatidylserine syntase (n-C18:0), EC 2.7.8.8
   CDP-1,2-dioctadecanoylglycerol + L-serine => CMP + H+ + phosphatidylserine (dioctadecanoyl, n-C18:0)  (cytosol)
   Genes: ERR1022329.contigs.RAST.CDS.2582

32. Phosphatidylserine decarboxylase (n-C18:0), EC 4.1.1.65
   H+ + phosphatidylserine (dioctadecanoyl, n-C18:0) => CO2 + phosphatidylethanolamine (dioctadecanoyl, n-C18:0)  (cytosol)
   Genes: ERR1022329.contigs.RAST.CDS.2583

33. palmitoyl-1-acylglycerol-3-phosphate O-acyltransferase, EC 2.3.1.51
   1-hexadecanoyl-sn-glycerol 3-phosphate + Palmitoyl-CoA (n-C16:0CoA) => CoA + 1,2-dihexadecanoyl-sn-glycerol 3-phosphate  (cytosol)
   Genes: ERR1022329.contigs.RAST.CDS.928

34. CDP-diacylglycerol synthetase (n-C16:0), EC 2.7.7.41
   CTP + H+ + 1,2-dihexadecanoyl-sn-glycerol 3-phosphate => CDP-1,2-dihexadecanoylglycerol + Diphosphate  (cytosol)
   Genes: ERR1022329.contigs.RAST.CDS.2637

35. Phosphatidylserine syntase (n-C16:0), EC 2.7.8.8
   CDP-1,2-dihexadecanoylglycerol + L-serine => CMP + H+ + phosphatidylserine (dihexadecanoyl, n-C16:0)  (cytosol)
   Genes: ERR1022329.contigs.RAST.CDS.2582

36. Phosphatidylserine decarboxylase (n-C16:0), EC 4.1.1.65
   H+ + phosphatidylserine (dihexadecanoyl, n-C16:0) => CO2 + phosphatidylethanolamine (dihexadecanoyl, n-C16:0)  (cytosol)
   Genes: ERR1022329.contigs.RAST.CDS.2583

37. isotetradecanoyl-1-acylglycerol-3-phosphate O-acyltransferase, EC 2.3.1.51
   1-isotetradecanoyl-sn-glycerol 3-phosphate (12-methyl-tridecanoyl, iso-C14) + fa1coa,Iso-C14:0 CoA Isotetradecanoyl-CoA => CoA + H+ + 1,2-diisotetradecanoyl-sn-glycerol 3-phosphate (12-methyl-tridecanoyl, iso-C14)  (cytosol)
   Genes: ERR1022329.contigs.RAST.CDS.928

38. isotetradecanoyl-phosphatidate cytidylyltransferase, EC 2.7.7.41
   CTP + H+ + 1,2-diisotetradecanoyl-sn-glycerol 3-phosphate (12-methyl-tridecanoyl, iso-C14) => CDP-1,2-diisotetradecanoylglycerol (12-methyl-tridecanoyl, iso-C14) + Diphosphate  (cytosol)
   Genes: ERR1022329.contigs.RAST.CDS.2637

39. isotetradecanoyl-CDPdiacylglycerol-serine O-phosphatidyltransferase, EC 2.7.8.8
   CDP-1,2-diisotetradecanoylglycerol (12-methyl-tridecanoyl, iso-C14) + L-serine => CMP + H+ + Phosphatidylserine (12-methyl-tridecanoyl, iso-C14)  (cytosol)
   Genes: ERR1022329.contigs.RAST.CDS.2582

40. isotetradecanoyl-phosphatidylserine decarboxylase, EC 4.1.1.65
   H+ + Phosphatidylserine (12-methyl-tridecanoyl, iso-C14) => CO2 + Phosphatidylethanolamine (12-methyl-tridecanoyl, iso-C14)  (cytosol)
   Genes: ERR1022329.contigs.RAST.CDS.2583

41. isopentadecanoyl-1-acylglycerol-3-phosphate O-acyltransferase, EC 2.3.1.51
   1-isopentadecanoyl-sn-glycerol 3-phosphate (13-methyl-tetradecanoyl, iso-C15) + fa3coa,Iso-C15:0 CoA Isopentadecanoyl-CoA => CoA + H+ + 1,2-diisopentadecanoyl-sn-glycerol 3-phosphate (13-methyl-tetradecanoyl, iso-C15)  (cytosol)
   Genes: ERR1022329.contigs.RAST.CDS.928

42. isopentadecanoyl-phosphatidate cytidylyltransferase, EC 2.7.7.41
   CTP + H+ + 1,2-diisopentadecanoyl-sn-glycerol 3-phosphate (13-methyl-tetradecanoyl, iso-C15) => CDP-1,2-diisopentadecanoylglycerol (13-methyl-tetradecanoyl, iso-C15) + Diphosphate  (cytosol)
   Genes: ERR1022329.contigs.RAST.CDS.2637

43. isopentadecanoyl-CDPdiacylglycerol-serine O-phosphatidyltransferase, EC 2.7.8.8
   CDP-1,2-diisopentadecanoylglycerol (13-methyl-tetradecanoyl, iso-C15) + L-serine => CMP + H+ + Phosphatidylserine (13-methyl-tetradecanoyl, iso-C15)  (cytosol)
   Genes: ERR1022329.contigs.RAST.CDS.2582

44. isopentadecanoyl-phosphatidylserine decarboxylase, EC 4.1.1.65
   H+ + Phosphatidylserine (13-methyl-tetradecanoyl, iso-C15) => CO2 + Phosphatidylethanolamine (13-methyl-tetradecanoyl, iso-C15)  (cytosol)
   Genes: ERR1022329.contigs.RAST.CDS.2583

45. isoheptadecanoyl-1-acylglycerol-3-phosphate O-acyltransferase, EC 2.3.1.51
   1-isoheptadecanoyl-sn-glycerol 3-phosphate (15-methyl-hexadecanoyl, iso-C17) + fa11coa, Iso-C17:0 CoA Isoheptadecanoyl-CoA => CoA + 1,2-diisoheptadecanoyl-sn-glycerol 3-phosphate (15-methyl-hexadecanoyl, iso-C17)  (cytosol)
   Genes: ERR1022329.contigs.RAST.CDS.928

46. isoheptadecanoyl-phosphatidate cytidylyltransferase, EC 2.7.7.41
   CTP + H+ + 1,2-diisoheptadecanoyl-sn-glycerol 3-phosphate (15-methyl-hexadecanoyl, iso-C17) => CDP-1,2-diisoheptadecanoylglycerol (15-methyl-hexadecanoyl, iso-C17) + Diphosphate  (cytosol)
   Genes: ERR1022329.contigs.RAST.CDS.2637

47. isoheptadecanoyl-CDPdiacylglycerolsn-glycerol-3-phosphate 3-phosphatidyltransferase, EC 2.7.8.5
   CDP-1,2-diisoheptadecanoylglycerol (15-methyl-hexadecanoyl, iso-C17) + Glycerol 3-phosphate => CMP + H+ + Phosphatidylglycerophosphate (15-methyl-hexadecanoyl, iso-C17)  (cytosol)

48. isoheptadecanoyl-Phosphatidylglycerophosphate phosphohydrolase, EC 3.1.3.27
   H2O + Phosphatidylglycerophosphate (15-methyl-hexadecanoyl, iso-C17) => Phosphatidylglycerol (15-methyl-hexadecanoyl, iso-C17) + phosphate  (cytosol)

49. isoheptadecanoyl-CDPdiacylglycerol-serine O-phosphatidyltransferase, EC 2.7.8.8
   CDP-1,2-diisoheptadecanoylglycerol (15-methyl-hexadecanoyl, iso-C17) + L-serine => CMP + H+ + Phosphatidylserine (15-methyl-hexadecanoyl, iso-C17)  (cytosol)
   Genes: ERR1022329.contigs.RAST.CDS.2582

50. isoheptadecanoyl-phosphatidylserine decarboxylase, EC 4.1.1.65
   H+ + Phosphatidylserine (15-methyl-hexadecanoyl, iso-C17) => CO2 + Phosphatidylethanolamine (15-methyl-hexadecanoyl, iso-C17)  (cytosol)
   Genes: ERR1022329.contigs.RAST.CDS.2583

51. isoheptadecanoyl-glycerol-3-phosphate O-acyltransferase, EC 2.3.1.15
   Glycerol 3-phosphate + fa11coa, Iso-C17:0 CoA Isoheptadecanoyl-CoA => 1-isoheptadecanoyl-sn-glycerol 3-phosphate (15-methyl-hexadecanoyl, iso-C17) + CoA  (cytosol)

52. isohexadecanoyl-1-acylglycerol-3-phosphate O-acyltransferase, EC 2.3.1.51
   1-isohexadecanoyl-sn-glycerol 3-phosphate (14-methyl-pentadecanoyl, iso-C16) + fa6coa,Iso-C16:0 CoA Isohexadecanoyl-CoA => CoA + H+ + 1,2-diisohexadecanoyl-sn-glycerol 3-phosphate (14-methyl-pentadecanoyl, iso-C16)  (cytosol)
   Genes: ERR1022329.contigs.RAST.CDS.928

53. isohexadecanoyl-phosphatidate cytidylyltransferase, EC 2.7.7.41
   CTP + H+ + 1,2-diisohexadecanoyl-sn-glycerol 3-phosphate (14-methyl-pentadecanoyl, iso-C16) => CDP-1,2-diisohexadecanoylglycerol (14-methyl-pentadecanoyl, iso-C16) + Diphosphate  (cytosol)
   Genes: ERR1022329.contigs.RAST.CDS.2637

54. isohexadecanoyl-CDPdiacylglycerol-serine O-phosphatidyltransferase, EC 2.7.8.8
   CDP-1,2-diisohexadecanoylglycerol (14-methyl-pentadecanoyl, iso-C16) + L-serine => CMP + H+ + Phosphatidylserine (14-methyl-pentadecanoyl, iso-C16)  (cytosol)
   Genes: ERR1022329.contigs.RAST.CDS.2582

55. isohexadecanoyl-phosphatidylserine decarboxylase, EC 4.1.1.65
   H+ + Phosphatidylserine (14-methyl-pentadecanoyl, iso-C16) => CO2 + Phosphatidylethanolamine (14-methyl-pentadecanoyl, iso-C16)  (cytosol)
   Genes: ERR1022329.contigs.RAST.CDS.2583

56. anteisopentadecanoyl-1-acylglycerol-3-phosphate O-acyltransferase, EC 2.3.1.51
   1-anteisopentadecanoyl-sn-glycerol 3-phosphate (12-methyl-tetradecanoyl, anteiso-C15) + fa4coa,Anteiso-C15:0 CoA Anteisopentadecanoyl-CoA => CoA + H+ + 1,2-dianteisopentadecanoyl-sn-glycerol 3-phosphate (12-methyl-tetradecanoyl, anteiso-C15)  (cytosol)
   Genes: ERR1022329.contigs.RAST.CDS.928

57. anteisopentadecanoyl-phosphatidate cytidylyltransferase, EC 2.7.7.41
   CTP + H+ + 1,2-dianteisopentadecanoyl-sn-glycerol 3-phosphate (12-methyl-tetradecanoyl, anteiso-C15) => CDP-1,2-dianteisopentadecanoylglycerol (12-methyl-tetradecanoyl, anteiso-C15) + Diphosphate  (cytosol)
   Genes: ERR1022329.contigs.RAST.CDS.2637

58. anteisopentadecanoyl-CDPdiacylglycerol-serine O-phosphatidyltransferase, EC 2.7.8.8
   CDP-1,2-dianteisopentadecanoylglycerol (12-methyl-tetradecanoyl, anteiso-C15) + L-serine => CMP + H+ + Phosphatidylserine (12-methyl-tetradecanoyl, anteiso-C15)  (cytosol)
   Genes: ERR1022329.contigs.RAST.CDS.2582

59. anteisopentadecanoyl-phosphatidylserine decarboxylase, EC 4.1.1.65
   H+ + Phosphatidylserine (12-methyl-tetradecanoyl, anteiso-C15) => CO2 + Phosphatidylethanolamine (12-methyl-tetradecanoyl, anteiso-C15)  (cytosol)
   Genes: ERR1022329.contigs.RAST.CDS.2583

60. anteisoheptadecanoyl-1-acylglycerol-3-phosphate O-acyltransferase, EC 2.3.1.51
   1-anteisoheptadecanoyl-sn-glycerol 3-phosphate (14-methyl-hexadecanoyl, anteiso-C17) + fa12coa,Anteiso-C17:0 CoA Anteisoheptadecanoyl-CoA => CoA + 1,2-dianteisoheptadecanoyl-sn-glycerol 3-phosphate (14-methyl-hexadecanoyl, anteiso-C17)  (cytosol)
   Genes: ERR1022329.contigs.RAST.CDS.928

61. anteisoheptadecanoyl-phosphatidate cytidylyltransferase, EC 2.7.7.41
   CTP + H+ + 1,2-dianteisoheptadecanoyl-sn-glycerol 3-phosphate (14-methyl-hexadecanoyl, anteiso-C17) => CDP-1,2-dianteisoheptadecanoylglycerol (14-methyl-hexadecanoyl, anteiso-C17) + Diphosphate  (cytosol)
   Genes: ERR1022329.contigs.RAST.CDS.2637

62. anteisoheptadecanoyl-CDPdiacylglycerolsn-glycerol-3-phosphate 3-phosphatidyltransferase, EC 2.7.8.5
   CDP-1,2-dianteisoheptadecanoylglycerol (14-methyl-hexadecanoyl, anteiso-C17) + Glycerol 3-phosphate => CMP + H+ + Phosphatidylglycerophosphate (14-methyl-hexadecanoyl, anteiso-C17)  (cytosol)

63. anteisoheptadecanoyl-Phosphatidylglycerophosphate phosphohydrolase, EC 3.1.3.27
   H2O + Phosphatidylglycerophosphate (14-methyl-hexadecanoyl, anteiso-C17) => Phosphatidylglycerol (14-methyl-hexadecanoyl, anteiso-C17) + phosphate  (cytosol)

64. anteisoheptadecanoyl-CDPdiacylglycerol-serine O-phosphatidyltransferase, EC 2.7.8.8
   CDP-1,2-dianteisoheptadecanoylglycerol (14-methyl-hexadecanoyl, anteiso-C17) + L-serine => CMP + H+ + Phosphatidylserine (14-methyl-hexadecanoyl, anteiso-C17)  (cytosol)
   Genes: ERR1022329.contigs.RAST.CDS.2582

65. anteisoheptadecanoyl-phosphatidylserine decarboxylase, EC 4.1.1.65
   H+ + Phosphatidylserine (14-methyl-hexadecanoyl, anteiso-C17) => CO2 + Phosphatidylethanolamine (14-methyl-hexadecanoyl, anteiso-C17)  (cytosol)
   Genes: ERR1022329.contigs.RAST.CDS.2583

66. anteisoheptadecanoyl-glycerol-3-phosphate O-acyltransferase, EC 2.3.1.15
   fa12coa,Anteiso-C17:0 CoA Anteisoheptadecanoyl-CoA + Glycerol 3-phosphate => 1-anteisoheptadecanoyl-sn-glycerol 3-phosphate (14-methyl-hexadecanoyl, anteiso-C17) + CoA  (cytosol)

67. CDP-diacylglycerol synthetase (n-C12:0), EC 2.7.7.41
   CTP + H+ + 1,2-didodecanoyl-sn-glycerol 3-phosphate => CDP-1,2-didodecanoylglycerol + Diphosphate  (cytosol)
   Genes: ERR1022329.contigs.RAST.CDS.2637

68. Phosphatidylserine syntase (n-C12:0), EC 2.7.8.8
   CDP-1,2-didodecanoylglycerol + L-serine => CMP + H+ + phosphatidylserine (didodecanoyl, n-C12:0)  (cytosol)
   Genes: ERR1022329.contigs.RAST.CDS.2582

69. Phosphatidylserine decarboxylase (n-C12:0), EC 4.1.1.65
   H+ + phosphatidylserine (didodecanoyl, n-C12:0) => CO2 + phosphatidylethanolamine (didodecanoyl, n-C12:0)  (cytosol)
   Genes: ERR1022329.contigs.RAST.CDS.2583

70. 1-tetradecanoyl-sn-glycerol 3-phosphate O-acyltransferase (n-C14:0), EC 2.3.1.51
   1-tetradecanoyl-sn-glycerol 3-phosphate + Myristoyl-ACP (n-C14:0ACP) => acyl carrier protein + 1,2-ditetradecanoyl-sn-glycerol 3-phosphate  (cytosol)
   Genes: ERR1022329.contigs.RAST.CDS.928

71. 1-tetradec-7-enoyl-sn-glycerol 3-phosphate O-acyltransferase (n-C14:1), EC 2.3.1.51
   1-tetradec-7-enoyl-sn-glycerol 3-phosphate + cis-tetradec-7-enoyl-[acyl-carrier protein] (n-C14:1) => acyl carrier protein + 1,2-ditetradec-7-enoyl-sn-glycerol 3-phosphate  (cytosol)
   Genes: ERR1022329.contigs.RAST.CDS.928

72. CDP-diacylglycerol synthetase (n-C14:1), EC 2.7.7.41
   CTP + H+ + 1,2-ditetradec-7-enoyl-sn-glycerol 3-phosphate => CDP-1,2-ditetradec-7-enoylglycerol + Diphosphate  (cytosol)
   Genes: ERR1022329.contigs.RAST.CDS.2637

73. Phosphatidylserine syntase (n-C14:1), EC 2.7.8.8
   CDP-1,2-ditetradec-7-enoylglycerol + L-serine => CMP + H+ + phosphatidylserine (ditetradec-7-enoyl, n-C14:1)  (cytosol)
   Genes: ERR1022329.contigs.RAST.CDS.2582

74. Phosphatidylserine decarboxylase (n-C14:1), EC 4.1.1.65
   H+ + phosphatidylserine (ditetradec-7-enoyl, n-C14:1) => CO2 + phosphatidylethanolamine (ditetradec-7-enoyl, n-C14:1)  (cytosol)
   Genes: ERR1022329.contigs.RAST.CDS.2583

75. 1-hexadecanoyl-sn-glycerol 3-phosphate O-acyltransferase (n-C16:0), EC 2.3.1.51
   1-hexadecanoyl-sn-glycerol 3-phosphate + Palmitoyl-ACP (n-C16:0ACP) => acyl carrier protein + 1,2-dihexadecanoyl-sn-glycerol 3-phosphate  (cytosol)
   Genes: ERR1022329.contigs.RAST.CDS.928

76. 1-hexadec-7-enoyl-sn-glycerol 3-phosphate O-acyltransferase (n-C16:1), EC 2.3.1.51
   1-hexadec-9-enoyl-sn-glycerol 3-phosphate + cis-hexadec-9-enoyl-[acyl-carrier protein] (n-C16:1) => acyl carrier protein + 1,2-dihexadec-9-enoyl-sn-glycerol 3-phosphate  (cytosol)
   Genes: ERR1022329.contigs.RAST.CDS.928

77. CDP-diacylglycerol synthetase (n-C16:1), EC 2.7.7.41
   CTP + H+ + 1,2-dihexadec-9-enoyl-sn-glycerol 3-phosphate => CDP-1,2-dihexadec-9-enoylglycerol + Diphosphate  (cytosol)
   Genes: ERR1022329.contigs.RAST.CDS.2637

78. Phosphatidylserine syntase (n-C16:1), EC 2.7.8.8
   CDP-1,2-dihexadec-9-enoylglycerol + L-serine => CMP + H+ + phosphatidylserine (dihexadec-9-enoyl, n-C16:1)  (cytosol)
   Genes: ERR1022329.contigs.RAST.CDS.2582

79. Phosphatidylserine decarboxylase (n-C16:1), EC 4.1.1.65
   H+ + phosphatidylserine (dihexadec-9-enoyl, n-C16:1) => CO2 + phosphatidylethanolamine (dihexadec-9enoyl, n-C16:1)  (cytosol)
   Genes: ERR1022329.contigs.RAST.CDS.2583

80. 1-octadecanoyl-sn-glycerol 3-phosphate O-acyltransferase (n-C18:0), EC 2.3.1.51
   1-octadecanoyl-sn-glycerol 3-phosphate + Octadecanoyl-ACP (n-C18:0ACP) => acyl carrier protein + 1,2-dioctadecanoyl-sn-glycerol 3-phosphate  (cytosol)
   Genes: ERR1022329.contigs.RAST.CDS.928

81. 1-octadec-7-enoyl-sn-glycerol 3-phosphate O-acyltransferase (n-C18:1), EC 2.3.1.51
   1-octadec-11-enoyl-sn-glycerol 3-phosphate + cis-octadec-11-enoyl-[acyl-carrier protein] (n-C18:1) => acyl carrier protein + 1,2-dioctadec-11-enoyl-sn-glycerol 3-phosphate  (cytosol)
   Genes: ERR1022329.contigs.RAST.CDS.928

82. CDP-diacylglycerol synthetase (n-C18:1), EC 2.7.7.41
   CTP + H+ + 1,2-dioctadec-11-enoyl-sn-glycerol 3-phosphate => CDP-1,2-dioctadec-11-enoylglycerol + Diphosphate  (cytosol)
   Genes: ERR1022329.contigs.RAST.CDS.2637

83. Phosphatidylserine syntase (n-C18:1), EC 2.7.8.8
   CDP-1,2-dioctadec-11-enoylglycerol + L-serine => CMP + H+ + phosphatidylserine (dioctadec-11-enoyl, n-C18:1)  (cytosol)
   Genes: ERR1022329.contigs.RAST.CDS.2582

84. Phosphatidylserine decarboxylase (n-C18:1), EC 4.1.1.65
   H+ + phosphatidylserine (dioctadec-11-enoyl, n-C18:1) => CO2 + phosphatidylethanolamine (dioctadec-11-enoyl, n-C18:1)  (cytosol)
   Genes: ERR1022329.contigs.RAST.CDS.2583

85. diacylglycerol kinase (n-C12:0), EC 2.7.1.107
   1,2-Diacyl-sn-glycerol (didodecanoyl, n-C12:0) + ATP => ADP + H+ + 1,2-didodecanoyl-sn-glycerol 3-phosphate  (cytosol)
   Genes: ERR1022329.contigs.RAST.CDS.1639

86. diacylglycerol kinase (n-C14:0), EC 2.7.1.107
   1,2-Diacyl-sn-glycerol (ditetradecanoyl, n-C14:0) + ATP => ADP + H+ + 1,2-ditetradecanoyl-sn-glycerol 3-phosphate  (cytosol)
   Genes: ERR1022329.contigs.RAST.CDS.1639

87. diacylglycerol kinase (n-C14:1), EC 2.7.1.107
   1,2-Diacyl-sn-glycerol (ditetradec-7-enoyl, n-C14:1) + ATP => ADP + H+ + 1,2-ditetradec-7-enoyl-sn-glycerol 3-phosphate  (cytosol)
   Genes: ERR1022329.contigs.RAST.CDS.1639

88. diacylglycerol kinase (n-C16:0), EC 2.7.1.107
   1,2-Diacyl-sn-glycerol (dihexadecanoyl, n-C16:0) + ATP => ADP + H+ + 1,2-dihexadecanoyl-sn-glycerol 3-phosphate  (cytosol)
   Genes: ERR1022329.contigs.RAST.CDS.1639

89. diacylglycerol kinase (n-C16:1), EC 2.7.1.107
   1,2-Diacyl-sn-glycerol (dihexadec-9-enoyl, n-C16:1) + ATP => ADP + H+ + 1,2-dihexadec-9-enoyl-sn-glycerol 3-phosphate  (cytosol)
   Genes: ERR1022329.contigs.RAST.CDS.1639

90. diacylglycerol kinase (n-C18:0), EC 2.7.1.107
   1,2-Diacyl-sn-glycerol (dioctadecanoyl, n-C18:0) + ATP => ADP + H+ + 1,2-dioctadecanoyl-sn-glycerol 3-phosphate  (cytosol)
   Genes: ERR1022329.contigs.RAST.CDS.1639

91. diacylglycerol kinase (n-C18:1), EC 2.7.1.107
   1,2-Diacyl-sn-glycerol (dioctadec-11-enoyl, n-C18:1) + ATP => ADP + H+ + 1,2-dioctadec-11-enoyl-sn-glycerol 3-phosphate  (cytosol)
   Genes: ERR1022329.contigs.RAST.CDS.1639

92. Glycerophosphodiester Phosphodiesterase (Glycerophosphocholine), EC 3.1.4.2, 3.1.4.46
   sn-Glycero-3-phosphocholine + H2O => Choline + Glycerol 3-phosphate + H+  (cytosol)
   Genes: ERR1022329.contigs.RAST.CDS.2412 or ERR1022329.contigs.RAST.CDS.2414 or ERR1022329.contigs.RAST.CDS.3020 or ERR1022329.contigs.RAST.CDS.1186

93. Glycerol-3-Phosphate Dehydrogenase (NAD), EC 1.1.1.94
   Glycerol 3-phosphate + NAD+ <=> Dihydroxyacetone phosphate + H+ + NADH  (cytosol)
   Genes: ERR1022329.contigs.RAST.CDS.3691

94. Alkaline Phosphatase, EC 3.1.3.1
   Dihydroxyacetone phosphate + H2O => glycerone + phosphate  (cytosol)
   Genes: ERR1022329.contigs.RAST.CDS.4386 or ERR1022329.contigs.RAST.CDS.786

95. dihydroxyacetone kinase, EC 2.7.1.29
   ATP + glycerone => ADP + Dihydroxyacetone phosphate + H+  (cytosol)
   Genes: ERR1022329.contigs.RAST.CDS.1705 or ERR1022329.contigs.RAST.CDS.1704

96. glycerol-3-phosphate dehydrogenase (NADP), EC 1.1.1.94
   Glycerol 3-phosphate + NADP+ => Dihydroxyacetone phosphate + H+ + NADPH  (cytosol)
   Genes: ERR1022329.contigs.RAST.CDS.3691

97. Glycerophosphodiester phosphodiesterase (Glycerophosphoethanolamine), EC 3.1.4.46
   sn-Glycero-3-phosphoethanolamine + H2O => Ethanolamine + Glycerol 3-phosphate + H+  (cytosol)
   Genes: ERR1022329.contigs.RAST.CDS.3020 or ERR1022329.contigs.RAST.CDS.1186 or ERR1022329.contigs.RAST.CDS.2414 or ERR1022329.contigs.RAST.CDS.2412

98. Glycerophosphodiester phosphodiesterase (Glycerophosphoglycerol), EC 3.1.4.46
   Glycerophosphoglycerol + H2O => Glycerol 3-phosphate + Glycerol + H+  (cytosol)
   Genes: ERR1022329.contigs.RAST.CDS.2412 or ERR1022329.contigs.RAST.CDS.2414 or ERR1022329.contigs.RAST.CDS.3020 or ERR1022329.contigs.RAST.CDS.1186

99. anteisoheptadecanoyl-Diacylglycerol kinase, EC 2.7.1.107
   1,2-Dianteisoheptadecanoyl-sn-glycerol + ATP => ADP + H+ + 1,2-dianteisoheptadecanoyl-sn-glycerol 3-phosphate (14-methyl-hexadecanoyl, anteiso-C17)  (cytosol)
   Genes: ERR1022329.contigs.RAST.CDS.1639

100. anteisopentadecanoyl-Diacylglycerol kinase, EC 2.7.1.107
   1,2-Dianteisopentadecanoyl-sn-glycerol + ATP => ADP + H+ + 1,2-dianteisopentadecanoyl-sn-glycerol 3-phosphate (12-methyl-tetradecanoyl, anteiso-C15)  (cytosol)
   Genes: ERR1022329.contigs.RAST.CDS.1639

101. isoheptadecanoyl-Diacylglycerol kinase, EC 2.7.1.107
   1,2-Diisoheptadecanoyl-sn-glycerol + ATP => ADP + H+ + 1,2-diisoheptadecanoyl-sn-glycerol 3-phosphate (15-methyl-hexadecanoyl, iso-C17)  (cytosol)
   Genes: ERR1022329.contigs.RAST.CDS.1639

102. isohexadecanoyl-Diacylglycerol kinase, EC 2.7.1.107
   1,2-Diisohexadecanoyl-sn-glycerol + ATP => ADP + H+ + 1,2-diisohexadecanoyl-sn-glycerol 3-phosphate (14-methyl-pentadecanoyl, iso-C16)  (cytosol)
   Genes: ERR1022329.contigs.RAST.CDS.1639

103. isopentadecanoyl-Diacylglycerol kinase, EC 2.7.1.107
   1,2-Diisopentadecanoyl-sn-glycerol + ATP => ADP + H+ + 1,2-diisopentadecanoyl-sn-glycerol 3-phosphate (13-methyl-tetradecanoyl, iso-C15)  (cytosol)
   Genes: ERR1022329.contigs.RAST.CDS.1639

104. isotetradecanoyl-Diacylglycerol kinase, EC 2.7.1.107
   1,2-Diisotetradecanoyl-sn-glycerol + ATP => ADP + H+ + 1,2-diisotetradecanoyl-sn-glycerol 3-phosphate (12-methyl-tridecanoyl, iso-C14)  (cytosol)
   Genes: ERR1022329.contigs.RAST.CDS.1639

Genes: ERR1022329.contigs.RAST.CDS.4266, ERR1022329.contigs.RAST.CDS.928, ERR1022329.contigs.RAST.CDS.4386, ERR1022329.contigs.RAST.CDS.786, ERR1022329.contigs.RAST.CDS.3824, ERR1022329.contigs.RAST.CDS.2612, ERR1022329.contigs.RAST.CDS.1639, ERR1022329.contigs.RAST.CDS.2637, ERR1022329.contigs.RAST.CDS.1705, ERR1022329.contigs.RAST.CDS.1704, ERR1022329.contigs.RAST.CDS.3691, ERR1022329.contigs.RAST.CDS.2412, ERR1022329.contigs.RAST.CDS.2414, ERR1022329.contigs.RAST.CDS.3020, ERR1022329.contigs.RAST.CDS.1186, ERR1022329.contigs.RAST.CDS.2583, ERR1022329.contigs.RAST.CDS.2582

Subsystem: Glycerophospholipid metabolism